L-arabinose degradation I in Klebsiella pneumoniae subsp. pneumoniae HS11286
Subsystem of Klebsiella_pneumoniae_subsp._pneumoniae_HS11286_Metacyc (JunGeng/Microbiota-D3), a genome-scale metabolic model of Klebsiella pneumoniae subsp. pneumoniae HS11286. It holds 3 reactions and 4 genes.

1. L-arabinose isomerase (ARABISOM-RXN), EC 5.3.1.4
   L-Arabinose <=> L-ribulose  (system)
   Genes: KPHS_07740

2. ribulokinase (RXN0-5116), EC 2.7.1.16
   ATP + L-ribulose => ADP + L-ribulose 5-phosphate + H+  (system)
   Genes: KPHS_07750

3. L-ribulose-5-phosphate 4-epimerase (RIBULPEPIM-RXN), EC 5.1.3.4
   L-ribulose 5-phosphate <=> D-xylulose 5-phosphate  (system)
   Genes: KPHS_04380 or KPHS_07730